One subsystem of KBase model GCF_000143145.1, a genome-scale metabolic model of Hyphomicrobium denitrificans ATCC 51888: 3 reactions and 3 genes.
The model file names no subsystems; reactions are grouped by the subsystem or pathway that their identifiers have in BiGG, VMH, KEGG or MetaCyc, so a group may be only a fragment of its pathway.

- ATP + L-Alanine + UDP-MurNAc -> ADP + Phosphate + H+ + UDP-N-acetylmuramoyl-L-alanine in the cytosol. UDP-N-acetylmuramate:L-alanine ligase (ADP-forming) (EC 6.3.2.8), encoded by HDEN_RS01175. KEGG R03193.
- ATP + D-Glutamate + UDP-N-acetylmuramoyl-L-alanine -> ADP + Phosphate + H+ + UDP-N-acetylmuramoyl-L-alanyl-D-glutamate in the cytosol. UDP-N-acetylmuramoyl-L-alanine:D-glutamate ligase(ADP-forming) (EC 6.3.2.9), encoded by HDEN_RS01160. KEGG R02783.
- L-Glutamate <-> D-Glutamate in the cytosol. glutamate racemase (EC 5.1.1.3), encoded by HDEN_RS17360. KEGG R00260.

Genes: HDEN_RS01175, HDEN_RS01160, HDEN_RS17360

Subsystem: D-Glutamine and D-glutamate metabolism